One subsystem of SRR9220801.asm1 (Gibbons-Lab/2021_microbiome_course_data), a genome-scale metabolic model of an organism or community that the file does not name: 3 reactions and 4 genes.
The model file names no subsystems; reactions are grouped by the subsystem or pathway that their identifiers have in BiGG, VMH, KEGG or MetaCyc, so a group may be only a fragment of its pathway.

1. D Galactosamine transport via PEPPyr  periplasm
   D Galactosamine C6H13NO5 [periplasm] + Phosphoenolpyruvate [cytosol] -> D Galactosamine 6 phosphate C6H14NO8P [cytosol] + Pyruvate [cytosol]
   Genes: k141_44_77 and k141_44_78 and k141_89_5

2. N Acetyl D Galactosamine 6 phosphate isomerase, EC 5.3.1.-
   D Galactosamine 6 phosphate C6H14NO8P + H2O -> Ammonium + D-Tagatose 6-phosphate  (cytosol)
   Genes: k141_44_76

3. Raffinose hydrolase, EC 3.2.1.26
   H2O + Raffinose -> D-Fructose + Melibiose  (periplasm)

Subsystem: Alternate Carbon source